# Propanoate metabolism - Pseudomonas sp. TCU-HL1
KEGG pathway pset00640
Organism: Pseudomonas sp. TCU-HL1 (Prokaryotes > Bacteria > other Gammaproteobacteria > Pseudomonas)
The steps and any description are KEGG's general ones. This genome's genes are matched to them by orthology.
Class: Metabolism > Carbohydrate metabolism

Methylcitrate cycle (module M00982, complete in this genome)
Step 1: Oxaloacetate + Propanoyl-CoA <=> 2-Methylcitrate. 2-Methylcitrate + CoA <=> Propanoyl-CoA + Oxaloacetate + H2O (R00931, EC 2.3.3.5). Catalysed by 2-methylcitrate synthase: THL1_3679.
Step 2: 2-Methylcitrate => 2-Methyl-trans-aconitate. 2-Methylcitrate <=> 2-Methyl-trans-aconitate + H2O (R11263, EC 4.2.1.117). Catalysed by 2-methylcitrate dehydratase (2-methyl-trans-aconitate forming): THL1_3678.
Step 3: 2-Methyl-trans-aconitate <=> (Z)-But-2-ene-1,2,3-tricarboxylate (R11264, EC 5.3.3.-). Catalysed by 2-methylaconitate isomerase: THL1_3677.
- Alternative to steps 2-3: 2-Methylcitrate => (Z)-But-2-ene-1,2,3-tricarboxylate. 2-Methylcitrate <=> (Z)-But-2-ene-1,2,3-tricarboxylate + H2O (R04424, EC 4.2.1.79). Catalysed by 2-methylcitrate dehydratase: THL1_2783.
Step 4: (Z)-But-2-ene-1,2,3-tricarboxylate <=> (2S,3R)-3-Hydroxybutane-1,2,3-tricarboxylate. (2S,3R)-3-Hydroxybutane-1,2,3-tricarboxylate <=> (Z)-But-2-ene-1,2,3-tricarboxylate + H2O (R04425, EC 4.2.1.99). Catalysed by aconitate hydratase 2 / 2-methylisocitrate dehydratase: THL1_3656.
Step 5: (2S,3R)-3-Hydroxybutane-1,2,3-tricarboxylate <=> Succinate. (2S,3R)-3-Hydroxybutane-1,2,3-tricarboxylate <=> Pyruvate + Succinate (R00409, EC 4.1.3.30). Catalysed by methylisocitrate lyase: THL1_3680.
Step 6: Succinate => Fumarate. Quinone + Succinate <=> Hydroquinone + Fumarate (R02164, EC 1.3.5.1). Catalysed by succinate dehydrogenase flavoprotein subunit: THL1_2175; succinate dehydrogenase iron-sulfur subunit: THL1_2176; succinate dehydrogenase cytochrome b subunit: THL1_2173; succinate dehydrogenase membrane anchor subunit: THL1_2174.
Step 7: Fumarate => (S)-Malate. (S)-Malate <=> Fumarate + H2O (R01082, EC 4.2.1.2). Catalysed by fumarate hydratase, class I: THL1_4679; fumarate hydratase, class II: THL1_1394.
Step 8: (S)-Malate => Oxaloacetate. (S)-Malate + NAD+ <=> Oxaloacetate + NADH + H+ (R00342, EC 1.1.1.37). Catalysed by malate dehydrogenase: THL1_2223. Alternatively: (S)-Malate + Quinone <=> Oxaloacetate + Hydroquinone (R00361, EC 1.1.5.4). Catalysed by malate dehydrogenase (quinone): THL1_2397, THL1_4813.

Dimethylsulfoniopropionate (DMSP) degradation, cleavage pathway, DMSP => acetyl-CoA (module M00991, complete in this genome)
Step 1: S,S-Dimethyl-beta-propiothetin => Dimethyl sulfide + 3-Hydroxypropanoate. S,S-Dimethyl-beta-propiothetin + H2O <=> Dimethyl sulfide + 3-Hydroxypropanoate (R13452). Catalysed by DMSP lyase: THL1_3525.
Step 2: 3-Hydroxypropanoate <=> 3-Oxopropanoate (R13457). Catalysed by 3-hydroxypropionate dehydrogenase: THL1_3524.
Step 3: 3-Oxopropanoate => Acetyl-CoA. 3-Oxopropanoate + CoA + NAD+ <=> Acetyl-CoA + CO2 + NADH + H+ (R00705, EC 1.2.1.18, 1.2.1.27). Catalysed by malonate-semialdehyde dehydrogenase (acetylating) / methylmalonate-semialdehyde dehydrogenase: THL1_4135, THL1_2289, THL1_3523, THL1_4332, THL1_5026. Alternatively: 3-Oxopropanoate + CoA + NADP+ <=> Acetyl-CoA + CO2 + NADPH + H+ (R00706, EC 1.2.1.18). Catalysed by malonate-semialdehyde dehydrogenase (acetylating) / methylmalonate-semialdehyde dehydrogenase: THL1_4135, THL1_2289, THL1_3523, THL1_4332, THL1_5026.

Further reactions
- Propanoyl-CoA <=> Propenoyl-CoA. Electron-transferring flavoprotein + Propanoyl-CoA <=> Reduced electron-transferring flavoprotein + Propenoyl-CoA (R04432, EC 1.3.8.1). Catalysed by butyryl-CoA dehydrogenase: THL1_3166.
- Propenoyl-CoA <=> 3-Hydroxypropionyl-CoA. 3-Hydroxypropionyl-CoA <=> Propenoyl-CoA + H2O (R03045, EC 4.2.1.17). Catalysed by enoyl-CoA hydratase: THL1_3186, THL1_2288, THL1_4237, THL1_3537, THL1_3165; 3-hydroxyacyl-CoA dehydrogenase / enoyl-CoA hydratase / 3-hydroxybutyryl-CoA epimerase: THL1_2276, THL1_4219; 3-hydroxyacyl-CoA dehydrogenase / enoyl-CoA hydratase / 3-hydroxybutyryl-CoA epimerase / enoyl-CoA isomerase: THL1_2125.
- Propanoyl-CoA <=> Propionyladenylate. Propionyladenylate + CoA <=> AMP + Propanoyl-CoA (R00926, EC 6.2.1.1). Catalysed by acetyl-CoA synthetase: THL1_4296, THL1_3169, THL1_2290, THL1_4906.
- Propionyladenylate <=> Propanoate. ATP + Propanoate <=> Diphosphate + Propionyladenylate (R01354, EC 6.2.1.1). Catalysed by acetyl-CoA synthetase: THL1_4296, THL1_3169, THL1_2290, THL1_4906.
- Propanoate <=> Propanoyl-CoA. ATP + Propanoate + CoA <=> ADP + Orthophosphate + Propanoyl-CoA (R00920, EC 6.2.1.13). Catalysed by acetate---CoA ligase (ADP-forming): THL1_3999.
- Propanoyl phosphate <=> Propanoyl-CoA. Propanoyl-CoA + Orthophosphate <=> Propanoyl phosphate + CoA (R00921, EC 2.3.1.8). Catalysed by phosphate acetyltransferase: THL1_4778.
- Thiamin diphosphate + 2-Oxobutanoate => 2-(alpha-Hydroxypropyl)thiamine diphosphate. 2-Oxobutanoate + Thiamin diphosphate <=> 2-(alpha-Hydroxypropyl)thiamine diphosphate + CO2 (R10996, EC 1.2.4.4). Catalysed by 2-oxoisovalerate dehydrogenase E1 component subunit alpha: THL1_4747; 2-oxoisovalerate dehydrogenase E1 component subunit beta: THL1_4746.
- 2-(alpha-Hydroxypropyl)thiamine diphosphate + Enzyme N6-(lipoyl)lysine <=> Enzyme N6-(S-propyldihydrolipoyl)lysine + Thiamin diphosphate (R10997, EC 1.2.4.4). Catalysed by 2-oxoisovalerate dehydrogenase E1 component subunit alpha: THL1_4747; 2-oxoisovalerate dehydrogenase E1 component subunit beta: THL1_4746.
- Enzyme N6-(S-propyldihydrolipoyl)lysine => Enzyme N6-(dihydrolipoyl)lysine + Propanoyl-CoA. Propanoyl-CoA + Enzyme N6-(dihydrolipoyl)lysine <=> CoA + Enzyme N6-(S-propyldihydrolipoyl)lysine (R10998, EC 2.3.1.168). Catalysed by 2-oxoisovalerate dehydrogenase E2 component (dihydrolipoyl transacylase): THL1_4745.
- Enzyme N6-(dihydrolipoyl)lysine => Enzyme N6-(lipoyl)lysine. Enzyme N6-(dihydrolipoyl)lysine + NAD+ <=> Enzyme N6-(lipoyl)lysine + NADH + H+ (R07618, EC 1.8.1.4). Catalysed by dihydrolipoyl dehydrogenase: THL1_2179, THL1_2431.
- Propanoate <=> Propanoyl-CoA. Acetyl-CoA + Propanoate <=> Acetate + Propanoyl-CoA (R00928, EC 2.8.3.1). Catalysed by propionate CoA-transferase: THL1_457.
- Propanoate <=> Propanoyl phosphate. ATP + Propanoate <=> ADP + Propanoyl phosphate (R01353, EC 2.7.2.1). Catalysed by acetate kinase: THL1_4777.
- Propenoyl-CoA => Propanoyl-CoA. Propanoyl-CoA + NADP+ <=> Propenoyl-CoA + NADPH + H+ (R00919, EC 1.3.1.-). Catalysed by acrylyl-CoA reductase (NADPH): THL1_2900.
- 3-Oxopropanoate <=> beta-Alanine. L-Alanine + 3-Oxopropanoate <=> Pyruvate + beta-Alanine (R00907, EC 2.6.1.18). Catalysed by beta-alanine--pyruvate transaminase: THL1_5608, THL1_5028.
- Acetyl-CoA => Malonyl-CoA. ATP + Acetyl-CoA + HCO3- <=> ADP + Orthophosphate + Malonyl-CoA (R00742, EC 6.4.1.2). Catalysed by acetyl-CoA carboxylase, biotin carboxylase subunit: THL1_5133; acetyl-CoA carboxylase carboxyl transferase subunit alpha: THL1_4554; acetyl-CoA carboxylase carboxyl transferase subunit beta: THL1_2026; acetyl-CoA carboxylase biotin carboxyl carrier protein: THL1_5132.
- (S)-Methylmalonate semialdehyde => Propanoyl-CoA. (S)-Methylmalonate semialdehyde + CoA + NAD+ <=> Propanoyl-CoA + CO2 + NADH + H+ (R00935, EC 1.2.1.27). Catalysed by malonate-semialdehyde dehydrogenase (acetylating) / methylmalonate-semialdehyde dehydrogenase: THL1_4135, THL1_2289, THL1_3523, THL1_4332, THL1_5026.
- Succinate <=> Succinyl-CoA. ATP + Succinate + CoA <=> ADP + Orthophosphate + Succinyl-CoA (R00405, EC 6.2.1.5). Catalysed by succinyl-CoA synthetase alpha subunit: THL1_2181; succinyl-CoA synthetase beta subunit: THL1_2180.
- Methylglyoxal => Hydroxyacetone. Methylglyoxal + NADPH + H+ <=> Hydroxyacetone + NADP+ (R02528, EC 1.1.1.-). Catalysed by NADP-dependent alcohol dehydrogenase: THL1_4579.
- (S)-Lactate <=> Lactoyl-CoA. Lactoyl-CoA + Propanoate <=> (S)-Lactate + Propanoyl-CoA (R01449, EC 2.8.3.1). Catalysed by propionate CoA-transferase: THL1_457.

Modules complete in this genome
- Dimethylsulfoniopropionate (DMSP) degradation, cleavage pathway, DMSP => acetyl-CoA (M00991)
- Methylcitrate cycle (M00982)
